Fatty acid degradation - Methanobacterium formicicum DSM1535
KEGG pathway mfi00071
Organism: Methanobacterium formicicum DSM1535 (Prokaryotes > Archaea > Methanobacteriota > Methanobacterium)
Projected from a reference pathway through KEGG orthologs, so not all of it need apply to this organism.
Only part of this genome's gene assignments is listed here.
Class: Metabolism > Lipid metabolism

Reactions:
  3-Oxohexanoyl-CoA <=> Butanoyl-CoA + Acetyl-CoA. Acetyl-CoA + Butanoyl-CoA <=> CoA + 3-Oxohexanoyl-CoA (R01177, EC 2.3.1.9). Catalysed by acetyl-CoA C-acetyltransferase: DSM1535_2143.
  Acetoacetyl-CoA <=> Acetyl-CoA. 2 Acetyl-CoA <=> CoA + Acetoacetyl-CoA (R00238, EC 2.3.1.9). Catalysed by acetyl-CoA C-acetyltransferase: DSM1535_2143.
  Hexadecanoic acid <=> Palmitoyl-CoA. ATP + Hexadecanoic acid + CoA <=> AMP + Palmitoyl-CoA + Diphosphate (R01280, EC 6.2.1.3). Catalysed by long-chain-fatty-acid---CoA ligase: DSM1535_1062.

Modules complete in this genome:
  beta-Oxidation, acyl-CoA synthesis (M00086)
